A KEGG organism pathway
Organism: Acidovorax facilis (Prokaryotes > Bacteria > Betaproteobacteria > Acidovorax)
Derived from the reference map by orthology, which does not show that the pathway is active here.
Only part of this genome's gene assignments is listed here. (part 1 of 2)

Reaction sequence 1 (genes listed for only part of it)
1) Pyruvate <=> (S)-2-Acetolactate. (S)-2-Acetolactate + CO2 <=> 2 Pyruvate (R00226, EC 2.2.1.6). Catalysed by acetolactate synthase I/III small subunit: ilvN (ACN9MJ_15470).
2) (S)-2-Acetolactate <=> 3-Hydroxy-3-methyl-2-oxobutanoic acid (R05071, EC 1.1.1.86). Catalysed by ketol-acid reductoisomerase: ilvC (ACN9MJ_15465).
3) 3-Hydroxy-3-methyl-2-oxobutanoic acid <=> (R)-2,3-Dihydroxy-3-methylbutanoate. (R)-2,3-Dihydroxy-3-methylbutanoate + NADP+ <=> 3-Hydroxy-3-methyl-2-oxobutanoic acid + NADPH + H+ (R04440, EC 1.1.1.86). Catalysed by ketol-acid reductoisomerase: ilvC.
- Alternative to steps 2-3: (S)-2-Acetolactate => (R)-2,3-Dihydroxy-3-methylbutanoate. (R)-2,3-Dihydroxy-3-methylbutanoate + NADP+ <=> (S)-2-Acetolactate + NADPH + H+ (R04439, EC 1.1.1.86). Catalysed by ketol-acid reductoisomerase: ilvC.
4) (R)-2,3-Dihydroxy-3-methylbutanoate <=> 3-Methyl-2-oxobutanoic acid. (R)-2,3-Dihydroxy-3-methylbutanoate <=> 3-Methyl-2-oxobutanoic acid + H2O (R04441, EC 4.2.1.9). Catalysed by dihydroxy-acid dehydratase: ilvD (ACN9MJ_09430).
5) 3-Methyl-2-oxobutanoic acid <=> L-Valine. Reaction R01214.
6) New starting compound: 2-Oxobutanoate <=> (S)-2-Aceto-2-hydroxybutanoate. Pyruvate + 2-Oxobutanoate <=> (S)-2-Aceto-2-hydroxybutanoate + CO2 (R08648, EC 2.2.1.6). Catalysed by acetolactate synthase I/III small subunit: ilvN.
7) (S)-2-Aceto-2-hydroxybutanoate <=> (R)-3-Hydroxy-3-methyl-2-oxopentanoate (R05069, EC 1.1.1.86). Catalysed by ketol-acid reductoisomerase: ilvC.
8) (R)-3-Hydroxy-3-methyl-2-oxopentanoate <=> (R)-2,3-Dihydroxy-3-methylpentanoate. (R)-2,3-Dihydroxy-3-methylpentanoate + NADP+ <=> (R)-3-Hydroxy-3-methyl-2-oxopentanoate + NADPH + H+ (R05068, EC 1.1.1.86). Catalysed by ketol-acid reductoisomerase: ilvC.
9) (R)-2,3-Dihydroxy-3-methylpentanoate <=> (S)-3-Methyl-2-oxopentanoic acid. (R)-2,3-Dihydroxy-3-methylpentanoate <=> (S)-3-Methyl-2-oxopentanoic acid + H2O (R05070, EC 4.2.1.9). Catalysed by dihydroxy-acid dehydratase: ilvD.
10) (S)-3-Methyl-2-oxopentanoic acid <=> L-Isoleucine. Reaction R02199.

Reaction sequence 2 (genes listed for only part of it)
1) 5-Phospho-alpha-D-ribose 1-diphosphate <=> 1-(5-Phospho-D-ribosyl)-ATP. 1-(5-Phospho-D-ribosyl)-ATP + Diphosphate <=> ATP + 5-Phospho-alpha-D-ribose 1-diphosphate (R01071, EC 2.4.2.17). Catalysed by ATP phosphoribosyltransferase: hisG (ACN9MJ_05265).
2) 1-(5-Phospho-D-ribosyl)-ATP <=> Phosphoribosyl-AMP. Reaction R04035.
3) Phosphoribosyl-AMP <=> 5-(5-Phospho-D-ribosylaminoformimino)-1-(5-phosphoribosyl)-imidazole-4-carboxamide. Phosphoribosyl-AMP + H2O <=> 5-(5-Phospho-D-ribosylaminoformimino)-1-(5-phosphoribosyl)-imidazole-4-carboxamide (R04037, EC 3.5.4.19). Catalysed by phosphoribosyl-AMP cyclohydrolase: hisI (ACN9MJ_05325).
4) 5-(5-Phospho-D-ribosylaminoformimino)-1-(5-phosphoribosyl)-imidazole-4-carboxamide <=> N-(5'-Phospho-D-1'-ribulosylformimino)-5-amino-1-(5''-phospho-D-ribosyl)-4-imidazolecarboxamide. Reaction R04640.
5) N-(5'-Phospho-D-1'-ribulosylformimino)-5-amino-1-(5''-phospho-D-ribosyl)-4-imidazolecarboxamide <=> D-erythro-1-(Imidazol-4-yl)glycerol 3-phosphate. N-(5'-Phospho-D-1'-ribulosylformimino)-5-amino-1-(5''-phospho-D-ribosyl)-4-imidazolecarboxamide + L-Glutamine <=> D-erythro-1-(Imidazol-4-yl)glycerol 3-phosphate + 1-(5'-Phosphoribosyl)-5-amino-4-imidazolecarboxamide + L-Glutamate (R04558, EC 4.3.2.10). Catalysed by imidazole glycerol-phosphate synthase subunit HisF: hisF (ACN9MJ_05315); imidazole glycerol-phosphate synthase subunit HisH: hisH (ACN9MJ_05305).
6) D-erythro-1-(Imidazol-4-yl)glycerol 3-phosphate <=> 3-(Imidazol-4-yl)-2-oxopropyl phosphate. Reaction R03457.
7) 3-(Imidazol-4-yl)-2-oxopropyl phosphate <=> L-Histidinol phosphate. Reaction R03243.
8) L-Histidinol phosphate <=> L-Histidinol. L-Histidinol phosphate + H2O <=> L-Histidinol + Orthophosphate (R03013, EC 3.1.3.15). Catalysed by histidinol-phosphatase: hisN (ACN9MJ_03545).
9) L-Histidinol <=> L-Histidinal. L-Histidinol + NAD+ <=> L-Histidinal + NADH + H+ (R03012, EC 1.1.1.23). Catalysed by histidinol dehydrogenase: hisD (ACN9MJ_05270).
10) L-Histidinal <=> L-Histidine. L-Histidinal + H2O + NAD+ <=> L-Histidine + NADH + H+ (R01163, EC 1.1.1.23). Catalysed by histidinol dehydrogenase: hisD.

Reaction sequence 3 (genes listed for only part of it)
1) Acetyl-CoA + Oxaloacetate <=> Citrate. Citrate + CoA <=> Acetyl-CoA + H2O + Oxaloacetate (R00351, EC 2.3.3.5). Catalysed by 2-methylcitrate synthase: prpC (ACN9MJ_13905).
2) Citrate <=> cis-Aconitate. Citrate <=> cis-Aconitate + H2O (R01325, EC 4.2.1.3). Catalysed by aconitate hydratase 2 / 2-methylisocitrate dehydratase: acnB (ACN9MJ_08305).
3) cis-Aconitate <=> Isocitrate. Isocitrate <=> cis-Aconitate + H2O (R01900, EC 4.2.1.3). Catalysed by aconitate hydratase 2 / 2-methylisocitrate dehydratase: acnB.
4) Isocitrate <=> Glyoxylate. Isocitrate <=> Succinate + Glyoxylate (R00479, EC 4.1.3.1). Catalysed by isocitrate/methylisocitrate lyase: aceA (ACN9MJ_16085).
5) Acetyl-CoA + Glyoxylate <=> (S)-Malate. (S)-Malate + CoA <=> Acetyl-CoA + H2O + Glyoxylate (R00472, EC 2.3.3.9). Catalysed by malate synthase: ACN9MJ_23335.
6) (S)-Malate <=> Oxaloacetate. Reaction R00342.

Reaction sequence 4 (genes listed for only part of it)
1) Chorismate <=> Anthranilate. Chorismate + Ammonia <=> Anthranilate + Pyruvate + H2O (R00985, EC 4.1.3.27). Catalysed by anthranilate synthase component I: trpE (ACN9MJ_23000). Alternatively: Chorismate + L-Glutamine <=> Anthranilate + Pyruvate + L-Glutamate (R00986, EC 4.1.3.27). Catalysed by anthranilate synthase component I: trpE.
2) Anthranilate <=> N-(5-Phospho-D-ribosyl)anthranilate. Reaction R01073.
3) N-(5-Phospho-D-ribosyl)anthranilate <=> 1-(2-Carboxyphenylamino)-1-deoxy-D-ribulose 5-phosphate. Reaction R03509.
4) 1-(2-Carboxyphenylamino)-1-deoxy-D-ribulose 5-phosphate <=> Indoleglycerol phosphate. Reaction R03508.
5) Indoleglycerol phosphate <=> L-Tryptophan. L-Serine + Indoleglycerol phosphate <=> L-Tryptophan + D-Glyceraldehyde 3-phosphate + H2O (R02722, EC 4.2.1.20). Catalysed by tryptophan synthase alpha chain: trpA (ACN9MJ_18465).

Reaction sequence 5
1) Chorismate <=> Prephenate (R01715, EC 5.4.99.5). Catalysed by chorismate mutase / prephenate dehydratase: pheA (ACN9MJ_10355).
2) Prephenate <=> Phenylpyruvate. Prephenate <=> Phenylpyruvate + H2O + CO2 (R01373, EC 4.2.1.51). Catalysed by chorismate mutase / prephenate dehydratase: pheA.
3) Phenylpyruvate <=> L-Phenylalanine. L-Phenylalanine + 2-Oxoglutarate <=> Phenylpyruvate + L-Glutamate (R00694, EC 2.6.1.1). Catalysed by aspartate aminotransferase: ACN9MJ_18755.

Reaction sequence 6 (genes listed for only part of it)
1) 3-Methyl-2-oxobutanoic acid + Acetyl-CoA <=> alpha-Isopropylmalate. Reaction R01213.
2) alpha-Isopropylmalate <=> (2R,3S)-3-Isopropylmalate. alpha-Isopropylmalate <=> 2-Isopropylmaleate + H2O (R03968, EC 4.2.1.33). Catalysed by 3-isopropylmalate/(R)-2-methylmalate dehydratase large subunit: leuC (ACN9MJ_15715), leuC (ACN9MJ_18415); 3-isopropylmalate/(R)-2-methylmalate dehydratase small subunit: leuD (ACN9MJ_15710), leuD (ACN9MJ_18425). Then: (2R,3S)-3-Isopropylmalate <=> 2-Isopropylmaleate + H2O (R04001, EC 4.2.1.33). Catalysed by 3-isopropylmalate/(R)-2-methylmalate dehydratase large subunit: leuC; 3-isopropylmalate/(R)-2-methylmalate dehydratase small subunit: leuD.
3) (2R,3S)-3-Isopropylmalate => 4-Methyl-2-oxopentanoate. (2R,3S)-3-Isopropylmalate + NAD+ <=> (2S)-2-Isopropyl-3-oxosuccinate + NADH + H+ (R04426, EC 1.1.1.85). Catalysed by 3-isopropylmalate dehydrogenase: leuB (ACN9MJ_18430). Then: 4-Methyl-2-oxopentanoate + CO2 <=> (2S)-2-Isopropyl-3-oxosuccinate (R01652). Non-enzymatic.

Reaction sequence 7
1) L-Serine <=> O-Acetyl-L-serine. L-Serine + Acetyl-CoA <=> O-Acetyl-L-serine + CoA (R00586, EC 2.3.1.30). Catalysed by serine O-acetyltransferase: cysE (ACN9MJ_07760).
2) O-Acetyl-L-serine + Hydrogen sulfide <=> L-Cysteine. O-Acetyl-L-serine + Hydrogen sulfide <=> L-Cysteine + Acetate (R00897, EC 2.5.1.47). Catalysed by cysteine synthase: ACN9MJ_18020.

Reaction sequence 8 (genes listed for only part of it)
1) D-Glucose 1-phosphate <=> dTDP-glucose. Reaction R02328.
2) dTDP-glucose <=> dTDP-4-oxo-6-deoxy-D-glucose. dTDP-glucose <=> dTDP-4-oxo-6-deoxy-D-glucose + H2O (R06513, EC 4.2.1.46). Catalysed by dTDP-glucose 4,6-dehydratase: rfbB (ACN9MJ_03840).
3) dTDP-4-oxo-6-deoxy-D-glucose <=> dTDP-4-dehydro-beta-L-rhamnose. Reaction R06514.
4) dTDP-4-dehydro-beta-L-rhamnose <=> dTDP-L-rhamnose. dTDP-L-rhamnose + NADP+ <=> dTDP-4-dehydro-beta-L-rhamnose + NADPH + H+ (R02777, EC 1.1.1.133). Catalysed by dTDP-4-dehydrorhamnose reductase: rfbD (ACN9MJ_03845).

Reaction sequence 9 (genes listed for only part of it)
1) L-Glutamate <=> L-Glutamyl-tRNA(Glu). tRNA(Glu) + L-Glutamate + ATP <=> L-Glutamyl-tRNA(Glu) + Diphosphate + AMP (R05578, EC 6.1.1.17). Catalysed by glutamyl-tRNA synthetase: gltX (ACN9MJ_15870).
2) L-Glutamyl-tRNA(Glu) <=> (S)-4-Amino-5-oxopentanoate. L-Glutamyl-tRNA(Glu) + NADPH + H+ <=> (S)-4-Amino-5-oxopentanoate + tRNA(Glu) + NADP+ (R04109, EC 1.2.1.70). Catalysed by glutamyl-tRNA reductase: hemA (ACN9MJ_05560).
3) (S)-4-Amino-5-oxopentanoate <=> 5-Aminolevulinate. Reaction R02272.
4) 5-Aminolevulinate <=> Porphobilinogen. 2 5-Aminolevulinate <=> Porphobilinogen + 2 H2O (R00036, EC 4.2.1.24). Catalysed by porphobilinogen synthase: hemB (ACN9MJ_02035).
5) Porphobilinogen <=> Hydroxymethylbilane. 4 Porphobilinogen + H2O <=> Hydroxymethylbilane + 4 Ammonia (R00084, EC 2.5.1.61). Catalysed by hydroxymethylbilane synthase: hemC (ACN9MJ_07280).
6) Hydroxymethylbilane <=> Uroporphyrinogen III. Reaction R03165.
7) Uroporphyrinogen III <=> Coproporphyrinogen III. Uroporphyrinogen III <=> Coproporphyrinogen III + 4 CO2 (R03197, EC 4.1.1.37). Catalysed by uroporphyrinogen decarboxylase: hemE (ACN9MJ_22420).
8) Coproporphyrinogen III <=> Protoporphyrinogen IX. Coproporphyrinogen III + Oxygen <=> Protoporphyrinogen IX + 2 CO2 + 2 H2O (R03220, EC 1.3.3.3). Catalysed by coproporphyrinogen III oxidase: hemF (ACN9MJ_14405). Alternatively: Coproporphyrinogen III + 2 S-Adenosyl-L-methionine <=> Protoporphyrinogen IX + 2 CO2 + 2 L-Methionine + 2 5'-Deoxyadenosine (R06895, EC 1.3.98.3). Catalysed by oxygen-independent coproporphyrinogen III oxidase: hemN (ACN9MJ_09540).
9) Protoporphyrinogen IX => Protoporphyrin. Reaction R03222 or R09489 or R12605.
10) Protoporphyrin <=> Heme. Protoporphyrin + Fe2+ <=> Heme + 2 H+ (R00310, EC 4.98.1.1). Catalysed by protoporphyrin/coproporphyrin ferrochelatase: hemH (ACN9MJ_09155).

Reaction sequence 10 (genes listed for only part of it)
1) L-Aspartate <=> 4-Phospho-L-aspartate. Reaction R00480.
2) 4-Phospho-L-aspartate <=> L-Aspartate 4-semialdehyde. L-Aspartate 4-semialdehyde + Orthophosphate + NADP+ <=> 4-Phospho-L-aspartate + NADPH + H+ (R02291, EC 1.2.1.11). Catalysed by aspartate-semialdehyde dehydrogenase: asd (ACN9MJ_18440).
3) L-Aspartate 4-semialdehyde <=> (2S,4S)-4-Hydroxy-2,3,4,5-tetrahydrodipicolinate. L-Aspartate 4-semialdehyde + Pyruvate <=> (2S,4S)-4-Hydroxy-2,3,4,5-tetrahydrodipicolinate + H2O (R10147, EC 4.3.3.7). Catalysed by 4-hydroxy-tetrahydrodipicolinate synthase: dapA (ACN9MJ_17790), dapA (ACN9MJ_18305).
4) (2S,4S)-4-Hydroxy-2,3,4,5-tetrahydrodipicolinate <=> 2,3,4,5-Tetrahydrodipicolinate. 2,3,4,5-Tetrahydrodipicolinate + NAD+ + H2O <=> (2S,4S)-4-Hydroxy-2,3,4,5-tetrahydrodipicolinate + NADH + H+ (R04198, EC 1.17.1.8). Catalysed by 4-hydroxy-tetrahydrodipicolinate reductase: dapB (ACN9MJ_23455). Alternatively: 2,3,4,5-Tetrahydrodipicolinate + NADP+ + H2O <=> (2S,4S)-4-Hydroxy-2,3,4,5-tetrahydrodipicolinate + NADPH + H+ (R04199, EC 1.17.1.8). Catalysed by 4-hydroxy-tetrahydrodipicolinate reductase: dapB.
5) 2,3,4,5-Tetrahydrodipicolinate <=> LL-2,6-Diaminoheptanedioate. Reaction R07613.
6) LL-2,6-Diaminoheptanedioate <=> meso-2,6-Diaminoheptanedioate (R02735, EC 5.1.1.7). Catalysed by diaminopimelate epimerase: dapF (ACN9MJ_04405).
7) meso-2,6-Diaminoheptanedioate <=> L-Lysine. Reaction R00451.

Reaction sequence 11 (genes listed for only part of it)
1) D-Glyceraldehyde 3-phosphate + Pyruvate <=> 1-Deoxy-D-xylulose 5-phosphate. Reaction R05636.
2) 1-Deoxy-D-xylulose 5-phosphate <=> 2-C-Methyl-D-erythritol 4-phosphate. 2-C-Methyl-D-erythritol 4-phosphate + NADP+ <=> 1-Deoxy-D-xylulose 5-phosphate + NADPH + H+ (R05688, EC 1.1.1.267). Catalysed by 1-deoxy-D-xylulose-5-phosphate reductoisomerase: ispC (ACN9MJ_16850).
3) 2-C-Methyl-D-erythritol 4-phosphate <=> 4-(Cytidine 5'-diphospho)-2-C-methyl-D-erythritol. Reaction R05633.
4) 4-(Cytidine 5'-diphospho)-2-C-methyl-D-erythritol <=> 2-Phospho-4-(cytidine 5'-diphospho)-2-C-methyl-D-erythritol. 4-(Cytidine 5'-diphospho)-2-C-methyl-D-erythritol + ATP <=> 2-Phospho-4-(cytidine 5'-diphospho)-2-C-methyl-D-erythritol + ADP (R05634, EC 2.7.1.148). Catalysed by 4-diphosphocytidyl-2-C-methyl-D-erythritol kinase: ispE (ACN9MJ_05785).
5) 2-Phospho-4-(cytidine 5'-diphospho)-2-C-methyl-D-erythritol <=> 2-C-Methyl-D-erythritol 2,4-cyclodiphosphate. 2-Phospho-4-(cytidine 5'-diphospho)-2-C-methyl-D-erythritol <=> 2-C-Methyl-D-erythritol 2,4-cyclodiphosphate + CMP (R05637, EC 4.6.1.12). Catalysed by 2-C-methyl-D-erythritol 2,4-cyclodiphosphate synthase: ispF (ACN9MJ_09885).
6) 2-C-Methyl-D-erythritol 2,4-cyclodiphosphate <=> 1-Hydroxy-2-methyl-2-butenyl 4-diphosphate. 2-C-Methyl-D-erythritol 2,4-cyclodiphosphate + 2 Reduced ferredoxin <=> 1-Hydroxy-2-methyl-2-butenyl 4-diphosphate + H2O + 2 Oxidized ferredoxin (R08689, EC 1.17.7.1). Catalysed by (E)-4-hydroxy-3-methylbut-2-enyl-diphosphate synthase: ispG (ACN9MJ_17250). Alternatively: 1-Hydroxy-2-methyl-2-butenyl 4-diphosphate + H2O + Oxidized flavodoxin <=> 2-C-Methyl-D-erythritol 2,4-cyclodiphosphate + Reduced flavodoxin (R10859, EC 1.17.7.3). Catalysed by (E)-4-hydroxy-3-methylbut-2-enyl-diphosphate synthase: ispG.
7) 1-Hydroxy-2-methyl-2-butenyl 4-diphosphate <=> Isopentenyl diphosphate. Reaction R05884.
8) Isopentenyl diphosphate <=> Dimethylallyl diphosphate. Reaction R01123.

Reaction sequence 12 (genes listed for only part of it)
1) Ammonia <=> L-Glutamine. Reaction R00253.
2) L-Glutamine <=> Carbamoyl phosphate. 2 ATP + L-Glutamine + HCO3- + H2O <=> 2 ADP + Orthophosphate + L-Glutamate + Carbamoyl phosphate (R00575, EC 6.3.5.5). Catalysed by carbamoyl-phosphate synthase large subunit: carB (ACN9MJ_16785); carbamoyl-phosphate synthase small subunit: carA (ACN9MJ_16795).
3) Carbamoyl phosphate <=> L-Citrulline. Carbamoyl phosphate + L-Ornithine <=> Orthophosphate + L-Citrulline (R01398, EC 2.1.3.3). Catalysed by ornithine carbamoyltransferase: argF (ACN9MJ_06940).
4) L-Citrulline <=> N-(L-Arginino)succinate. ATP + L-Citrulline + L-Aspartate <=> AMP + Diphosphate + N-(L-Arginino)succinate (R01954, EC 6.3.4.5). Catalysed by argininosuccinate synthase: argG (ACN9MJ_15910).
5) N-(L-Arginino)succinate <=> L-Arginine. N-(L-Arginino)succinate <=> Fumarate + L-Arginine (R01086, EC 4.3.2.1). Catalysed by argininosuccinate lyase: argH (ACN9MJ_06995).
6) L-Arginine <=> CO2 + Ammonia. Reaction R13308.

Reaction sequence 13 (genes listed for only part of it)
1) L-Valine <=> 3-Methyl-2-oxobutanoic acid. Reaction R01214.
2) 3-Methyl-2-oxobutanoic acid <=> 2-Dehydropantoate. 5,10-Methylenetetrahydrofolate + 3-Methyl-2-oxobutanoic acid + H2O <=> Tetrahydrofolate + 2-Dehydropantoate (R01226, EC 2.1.2.11). Catalysed by 3-methyl-2-oxobutanoate hydroxymethyltransferase: panB (ACN9MJ_06150).
3) 2-Dehydropantoate <=> (R)-Pantoate. Reaction R02472.
4) New starting compound: L-Aspartate <=> beta-Alanine. L-Aspartate <=> beta-Alanine + CO2 (R00489, EC 4.1.1.11). Catalysed by aspartate 1-decarboxylase: panD (ACN9MJ_06250).
5) (R)-Pantoate + beta-Alanine <=> Pantothenate. ATP + (R)-Pantoate + beta-Alanine <=> AMP + Diphosphate + Pantothenate (R02473, EC 6.3.2.1). Catalysed by pantoate--beta-alanine ligase: panC (ACN9MJ_06145).

Further reactions
- Acetyl-CoA <=> Acetoacetyl-CoA. 2 Acetyl-CoA <=> CoA + Acetoacetyl-CoA (R00238, EC 2.3.1.9). Catalysed by acetyl-CoA C-acetyltransferase: ACN9MJ_13815, ACN9MJ_21845.
- 1,4-Dihydroxy-2-naphthoyl-CoA <=> 1,4-Dihydroxy-2-naphthoate. 1,4-Dihydroxy-2-naphthoyl-CoA + H2O <=> 1,4-Dihydroxy-2-naphthoate + CoA (R07262, EC 3.1.2.28). Catalysed by 1,4-dihydroxy-2-naphthoyl-CoA hydrolase: ACN9MJ_00800.
- 2-Phosphoglycolate <=> Glycolate. 2-Phosphoglycolate + H2O <=> Glycolate + Orthophosphate (R01334, EC 3.1.3.18). Catalysed by phosphoglycolate phosphatase: gph (ACN9MJ_23015).
- Glycolate + Oxygen <=> Glyoxylate + Hydrogen peroxide (R00475, EC 1.1.3.15). Catalysed by glycolate dehydrogenase FAD-binding subunit: glcE (ACN9MJ_01535); glycolate dehydrogenase iron-sulfur subunit: glcF (ACN9MJ_01545).
- Hydrogen peroxide <=> Oxygen. 2 Hydrogen peroxide <=> Oxygen + 2 H2O (R00009, EC 1.11.1.6). Catalysed by catalase: ACN9MJ_18935.
- Glycine <=> L-Serine. 5,10-Methylenetetrahydrofolate + Glycine + H2O <=> Tetrahydrofolate + L-Serine (R00945, EC 2.1.2.1). Catalysed by glycine hydroxymethyltransferase: glyA (ACN9MJ_16935).
- Glycine <=> Ammonia. Glycine + Tetrahydrofolate + NAD+ <=> 5,10-Methylenetetrahydrofolate + Ammonia + CO2 + NADH + H+ (R01221, EC 1.4.1.27). Catalysed by glycine cleavage system T protein (aminomethyltransferase): gcvT (ACN9MJ_11420); glycine cleavage system H protein: gcvH (ACN9MJ_11415).
- GTP <=> 2,5-Diamino-6-(5-phospho-D-ribosylamino)pyrimidin-4(3H)-one. GTP + 4 H2O <=> Formate + 2,5-Diamino-6-(5-phospho-D-ribosylamino)pyrimidin-4(3H)-one + 2 Orthophosphate (R00425, EC 3.5.4.25). Catalysed by 3,4-dihydroxy 2-butanone 4-phosphate synthase / GTP cyclohydrolase II: ribBA (ACN9MJ_08390).
- 2,5-Diamino-6-(5-phospho-D-ribosylamino)pyrimidin-4(3H)-one <=> 5-Amino-6-(5'-phosphoribosylamino)uracil. 2,5-Diamino-6-(5-phospho-D-ribosylamino)pyrimidin-4(3H)-one + H2O <=> 5-Amino-6-(5'-phosphoribosylamino)uracil + Ammonia (R03459, EC 3.5.4.26). Catalysed by diaminohydroxyphosphoribosylaminopyrimidine deaminase / 5-amino-6-(5-phosphoribosylamino)uracil reductase: ribD (ACN9MJ_18205).
- 5-Amino-6-(5'-phosphoribosylamino)uracil <=> 5-Amino-6-(5'-phospho-D-ribitylamino)uracil. 5-Amino-6-(5'-phospho-D-ribitylamino)uracil + NADP+ <=> 5-Amino-6-(5'-phosphoribosylamino)uracil + NADPH + H+ (R03458, EC 1.1.1.193). Catalysed by diaminohydroxyphosphoribosylaminopyrimidine deaminase / 5-amino-6-(5-phosphoribosylamino)uracil reductase: ribD.
- D-Ribulose 5-phosphate <=> L-3,4-Dihydroxybutan-2-one 4-phosphate. D-Ribulose 5-phosphate <=> L-3,4-Dihydroxybutan-2-one 4-phosphate + Formate (R07281, EC 4.1.99.12). Catalysed by 3,4-dihydroxy 2-butanone 4-phosphate synthase / GTP cyclohydrolase II: ribBA.
- 4-Hydroxybenzoate + all-trans-Polyprenyl diphosphate <=> 4-Hydroxy-3-polyprenylbenzoate. all-trans-Polyprenyl diphosphate + 4-Hydroxybenzoate <=> 4-Hydroxy-3-polyprenylbenzoate + Diphosphate (R05000, EC 2.5.1.39). Catalysed by 4-hydroxybenzoate polyprenyltransferase: ubiA (ACN9MJ_22890).
- 2-Polyprenyl-6-hydroxyphenol <=> 2-Polyprenyl-6-methoxyphenol. 2-Polyprenyl-6-hydroxyphenol + S-Adenosyl-L-methionine <=> 2-Polyprenyl-6-methoxyphenol + S-Adenosyl-L-homocysteine (R08769, EC 2.1.1.222). Catalysed by 2-polyprenyl-6-hydroxyphenyl methylase / 3-demethylubiquinone-9 3-methyltransferase: ubiG (ACN9MJ_10375).
- 3-Demethylubiquinol <=> Ubiquinol. S-Adenosyl-L-methionine + 3-Demethylubiquinol <=> S-Adenosyl-L-homocysteine + Ubiquinol (R12657, EC 2.1.1.64). Catalysed by 2-polyprenyl-6-hydroxyphenyl methylase / 3-demethylubiquinone-9 3-methyltransferase: ubiG.
- D-Mannose 6-phosphate <=> D-Mannose 1-phosphate (R01818, EC 5.4.2.8). Catalysed by phosphomannomutase / phosphoglucomutase: ACN9MJ_12430.
- Uroporphyrinogen III <=> Precorrin 2. 2 S-Adenosyl-L-methionine + Uroporphyrinogen III <=> 2 S-Adenosyl-L-homocysteine + Precorrin 2 (R03194, EC 2.1.1.107). Catalysed by uroporphyrin-III C-methyltransferase: cobA (ACN9MJ_07870); uroporphyrin-III C-methyltransferase: ACN9MJ_07270.

This pathway is Biosynthesis of secondary metabolites - Acidovorax facilis.
KEGG pathway afac01110
Class: Pathway map
